L-glutamate degradation II in an organism or community that the file does not name
Subsystem of filtered-Reactions.tbl (DriesClose/Validation-PaRMMoSaHN), a genome-scale metabolic model of an organism or community that the file does not name. It holds 8 reactions and 6 genes.

1. L-Aspartate:2-oxoglutarate aminotransferase, EC 2.6.1.1
   2-Oxoglutarate + L-Aspartate <-> L-Glutamate + Oxaloacetate  (cytosol)
   Genes: EGBHEG_00200 or EGBHEG_09735 or EGBHEG_10665

2. L-Phenylalanine:2-oxoglutarate aminotransferase, EC 2.6.1.1, 2.6.1.57, 2.6.1.27
   2-Oxoglutarate + L-Phenylalanine <-> L-Glutamate + Phenylpyruvate  (cytosol)
   Genes: EGBHEG_00200 or EGBHEG_09735 or EGBHEG_10665

3. L-Tyrosine:2-oxoglutarate aminotransferase, EC 2.6.1.1
   2-Oxoglutarate + L-Tyrosine <-> L-Glutamate + p-hydroxyphenylpyruvate  (cytosol)
   Genes: EGBHEG_00200 or EGBHEG_09735 or EGBHEG_10665

4. L-Cysteine:2-oxoglutarate aminotransferase, EC 2.6.1.1
   2-Oxoglutarate + L-Cysteine <-> L-Glutamate + Mercaptopyruvate  (cytosol)
   Genes: EGBHEG_00200 or EGBHEG_09735 or EGBHEG_10665

5. L-Cysteate:2-oxoglutarate aminotransferase, EC 2.6.1.1
   2-Oxoglutarate + L-Cysteate <-> L-Glutamate + 3-Sulfopyruvate  (cytosol)
   Genes: EGBHEG_00200 or EGBHEG_09735 or EGBHEG_10665

6. 3-Sulfino-L-alanine:2-oxoglutarate aminotransferase, EC 2.6.1.1
   2-Oxoglutarate + 3-Sulfinoalanine <-> L-Glutamate + 3-Sulfinopyruvate  (cytosol)
   Genes: EGBHEG_00200 or EGBHEG_09735 or EGBHEG_10665

7. L-erythro-4-Hydroxyglutamate:2-oxoglutarate aminotransferase, EC 2.6.1.1
   2-Oxoglutarate + (2S,4R)-2-amino-4-hydroxypentanedioate <-> L-Glutamate + (2R)-2-hydroxy-4-oxopentanedioate  (cytosol)
   Genes: EGBHEG_00200 or EGBHEG_09735 or EGBHEG_10665

8. L-Aspartate ammonia-lyase, EC 4.3.1.1
   L-Aspartate -> NH3 + Fumarate  (cytosol)
   Genes: EGBHEG_02865 or EGBHEG_15415 or EGBHEG_15620